Starch and sucrose metabolism in Ruminococcus obeum A2-162
Subsystem of AGORA 1.03 Ruminococcus obeum A2-162, a genome-scale metabolic model of Ruminococcus obeum A2-162. It holds 21 reactions and 16 genes.

1. 1,4-beta-D-Glucan glucohydrolase, EC 3.2.1.21, 3.2.1.74
   cellobiose + H2O => 2 D-glucose  (cytosol)
   Genes: 657314.3.peg.1492 or (657314.3.peg.1844 and 657314.3.peg.1845) or 657314.3.peg.503 or 657314.3.peg.891

2. beta-glucosidase (methyl-alpha-D-glucoside)
   H2O + alpha-Methyl-D-glucoside <=> D-glucose + methanol  (cytosol)
   Genes: 657314.3.peg.1492 or (657314.3.peg.1844 and 657314.3.peg.1845) or 657314.3.peg.503 or 657314.3.peg.891

3. beta-glucosidase
   H2O + beta-Methylglucoside <=> D-glucose + methanol  (cytosol)
   Genes: 657314.3.peg.1492 or (657314.3.peg.1844 and 657314.3.peg.1845) or 657314.3.peg.503 or 657314.3.peg.891

4. 1,4-beta-D-Glucan glucohydrolase, reversible
   cellobiose + H2O <=> 2 beta D-glucose  (cytosol)
   Genes: 657314.3.peg.1492 or (657314.3.peg.1844 and 657314.3.peg.1845) or 657314.3.peg.503 or 657314.3.peg.891

5. Maltodextrin glucosidase (dextrin)
   Dextrin + 5 H2O => 6 D-glucose  (cytosol)
   Genes: 657314.3.peg.1214

6. beta-fructofuranosidase, EC 3.2.1.26
   H2O + Sucrose 6-phosphate => D-Fructose + D-Glucose 6-phosphate  (cytosol)
   Genes: 657314.3.peg.1673

7. Isomaltose 6-alpha-D-glucanohydrolase
   H2O + Isomaltose, Brachiose => 2 D-glucose  (cytosol)
   Genes: 657314.3.peg.1214

8. Amylomaltase (maltotriose), EC 2.4.1.25
   Maltose + maltotriose => D-glucose + Maltotetraose  (cytosol)
   Genes: 657314.3.peg.1427 or 657314.3.peg.3333

9. Amylomaltase (maltotetraose), EC 2.4.1.25
   Maltose + Maltotetraose => D-glucose + maltopentaose  (cytosol)
   Genes: 657314.3.peg.1427 or 657314.3.peg.3333

10. Amylomaltase (maltopentaose), EC 2.4.1.25
   Maltose + maltopentaose => D-glucose + Maltohexaose  (cytosol)
   Genes: 657314.3.peg.1427 or 657314.3.peg.3333

11. Amylomaltase (maltohexaose), EC 2.4.1.25
   Maltose + Maltohexaose => D-glucose + maltoheptaose  (cytosol)
   Genes: 657314.3.peg.1427 or 657314.3.peg.3333

12. Maltodextrin glucosidase (maltoheptaose), EC 3.2.1.20
   H2O + maltoheptaose => D-glucose + Maltohexaose  (cytosol)
   Genes: 657314.3.peg.1214

13. Maltodextrin glucosidase (maltohexaose), EC 3.2.1.20
   H2O + Maltohexaose => D-glucose + maltopentaose  (cytosol)
   Genes: 657314.3.peg.1214

14. Maltodextrin glucosidase (maltopentaose), EC 3.2.1.20, 3.2.1.74
   H2O + maltopentaose => D-glucose + Maltotetraose  (cytosol)
   Genes: 657314.3.peg.1214

15. Maltodextrin glucosidase (maltotetraose)
   H2O + Maltotetraose => D-glucose + maltotriose  (cytosol)
   Genes: 657314.3.peg.1214

16. Maltodextrin Glucosidase (Maltotriose), EC 3.2.1.20
   H2O + maltotriose => D-glucose + Maltose  (cytosol)
   Genes: 657314.3.peg.1214

17. Alpha-Glucosidase, EC 3.2.1.20
   H2O + Maltose => 2 D-glucose  (cytosol)
   Genes: 657314.3.peg.1214 and 657314.3.peg.1215

18. maltose O-acetyltransferase, EC 2.3.1.79
   Acetyl-CoA + Maltose <=> Acetyl-maltose + CoA  (cytosol)
   Genes: 657314.3.peg.1016 or 657314.3.peg.806

19. Glucose-1-phosphate cytidylyltransferase (EC 2.7.7.33)
   CTP + D-Glucose 1-phosphate + H+ <=> CDPglucose + Diphosphate  (cytosol)
   Genes: 657314.3.peg.1355

20. Glycogen phosphorylase
   Glycogen + H+ + phosphate <=> D-Glucose 1-phosphate + glycogen(n-1)  (cytosol)
   Genes: 657314.3.peg.1069 or 657314.3.peg.2092

21. Glycogen synthase ADPGlc
   ADP alpha-D-glucoside(2-) + glycogen(n-1) <=> ADP + Glycogen  (cytosol)
   Genes: 657314.3.peg.461